A KEGG organism pathway
Organism: Hydrogenobaculum sp. HO (Prokaryotes > Bacteria > Aquificota > Hydrogenobaculum)
The steps and any description are KEGG's general ones. This genome's genes are matched to them by orthology.

[Reaction sequence 1 (genes listed for only part of it)]
1) L-Glutamate => L-Glutamyl-tRNA(Glu). Reaction R05578. No gene is listed for this step.
2) L-Glutamyl-tRNA(Glu) => (S)-4-Amino-5-oxopentanoate. L-Glutamyl-tRNA(Glu) + NADPH + H+ <=> (S)-4-Amino-5-oxopentanoate + tRNA(Glu) + NADP+ (R04109, EC 1.2.1.70). Catalysed by glutamyl-tRNA reductase: HydHO_0689.
3) (S)-4-Amino-5-oxopentanoate => 5-Aminolevulinate. 5-Aminolevulinate <=> (S)-4-Amino-5-oxopentanoate (R02272, EC 5.4.3.8). Catalysed by glutamate-1-semialdehyde 2,1-aminomutase: HydHO_0796.
4) 5-Aminolevulinate => Porphobilinogen. 2 5-Aminolevulinate <=> Porphobilinogen + 2 H2O (R00036, EC 4.2.1.24). Catalysed by porphobilinogen synthase: HydHO_0533.
5) Porphobilinogen => Hydroxymethylbilane. 4 Porphobilinogen + H2O <=> Hydroxymethylbilane + 4 Ammonia (R00084, EC 2.5.1.61). Catalysed by hydroxymethylbilane synthase: HydHO_1226.
6) Hydroxymethylbilane => Uroporphyrinogen III. Hydroxymethylbilane <=> Uroporphyrinogen III + H2O (R03165, EC 4.2.1.75). Catalysed by uroporphyrinogen-III synthase: HydHO_0629.
7) Uroporphyrinogen III => Coproporphyrinogen III. Uroporphyrinogen III <=> Coproporphyrinogen III + 4 CO2 (R03197, EC 4.1.1.37). Catalysed by uroporphyrinogen decarboxylase: HydHO_1199.
8) Coproporphyrinogen III => Protoporphyrinogen IX. Coproporphyrinogen III + 2 S-Adenosyl-L-methionine <=> Protoporphyrinogen IX + 2 CO2 + 2 L-Methionine + 2 5'-Deoxyadenosine (R06895, EC 1.3.98.3). Catalysed by oxygen-independent coproporphyrinogen III oxidase: HydHO_0872.
9) Protoporphyrinogen IX => Protoporphyrin. Protoporphyrinogen IX + 3 Oxygen <=> Protoporphyrin + 3 Hydrogen peroxide (R03222, EC 1.3.3.4). Catalysed by protoporphyrinogen/coproporphyrinogen III oxidase: HydHO_1138. Alternatively: Protoporphyrinogen IX + 3 Acceptor <=> Protoporphyrin + 3 Reduced acceptor (R12605, EC 1.3.99.-). Catalysed by protoporphyrinogen IX oxidase: HydHO_0394.
10) Protoporphyrin => Heme. Protoporphyrin + Fe2+ <=> Heme + 2 H+ (R00310, EC 4.98.1.1). Catalysed by protoporphyrin/coproporphyrin ferrochelatase: HydHO_1473.

[Reaction sequence 2 (genes listed for only part of it)]
1) L-Glutamyl-tRNA(Glu) => (S)-4-Amino-5-oxopentanoate. Reaction R04109 (HydHO_0689), as in step 2 of reaction sequence 1.
2) (S)-4-Amino-5-oxopentanoate => 5-Aminolevulinate. Reaction R02272 (HydHO_0796), as in step 3 of reaction sequence 1.
3) 5-Aminolevulinate => Porphobilinogen. Reaction R00036 (HydHO_0533), as in step 4 of reaction sequence 1.
4) Porphobilinogen => Hydroxymethylbilane. Reaction R00084 (HydHO_1226), as in step 5 of reaction sequence 1.
5) Hydroxymethylbilane => Uroporphyrinogen III. Reaction R03165 (HydHO_0629), as in step 6 of reaction sequence 1.
6) Uroporphyrinogen III => Coproporphyrinogen III. Reaction R03197 (HydHO_1199), as in step 7 of reaction sequence 1.
7) Coproporphyrinogen III => Coproporphyrin III. Coproporphyrinogen III + 3 Oxygen <=> Coproporphyrin III + 3 Hydrogen peroxide (R04178, EC 1.3.3.15). Catalysed by protoporphyrinogen/coproporphyrinogen III oxidase: HydHO_1138.
8) Coproporphyrin III => Fe-coproporphyrin III. Fe-coproporphyrin III + 2 H+ <=> Coproporphyrin III + Fe2+ (R11329, EC 4.99.1.9). Catalysed by protoporphyrin/coproporphyrin ferrochelatase: HydHO_1473.
9) Fe-coproporphyrin III => Heme. Reaction R11522. No gene is listed for this step.

[Further reactions]
* Uroporphyrinogen I => Coproporphyrinogen I. Uroporphyrinogen I <=> Coproporphyrinogen I + 4 CO2 (R04972, EC 4.1.1.37). Catalysed by uroporphyrinogen decarboxylase: HydHO_1199.
* Fe2+ => Fe3+. Oxygen + 4 Fe2+ + 4 H+ <=> 4 Fe3+ + 2 H2O (R00078, EC 1.16.3.1). Catalysed by bacterioferritin: HydHO_1303.
* Heme => Biliverdin + Fe2+. Heme + 6 Reduced ferredoxin + 3 Oxygen + 6 H+ <=> Biliverdin + Fe2+ + CO + 6 Oxidized ferredoxin + 3 H2O (R11579, EC 1.14.15.20). Catalysed by heme oxygenase (biliverdin-producing, ferredoxin): HydHO_1412.

The pathway described above: Porphyrin metabolism - Hydrogenobaculum sp. HO
KEGG pathway hho00860
Class: Metabolism > Metabolism of cofactors and vitamins
